De Novo Triacylglycerol Biosynthesis TG(a-25:0/i-14:0/22:0) (SMP0039327, PW040231)

Organism: Homo sapiens
Category: Metabolic

Description
A triglyceride (TG, triacylglycerol, TAG, or triacylglyceride) is an ester derived from glycerol and three fatty acids. Triglycerides are the main constituents of body fat in humans and other animals, as well as vegetable fat. They are also present in the blood to enable the bidirectional transference of adipose fat and blood glucose from the liver, and are a major component of human skin oils. (Wikipedia) De novo biosynthesis of triglycerides is also known as the phosphatidic acid pathway, and it is mainly associated with the liver and adipose tissue. All membrane-localized enzymes are coloured dark green in the image. First, dihydroxyacetone phosphate (or glycerone phosphate) from glycolysis is used by the cytosolic enzyme glycerol-3-phosphate dehydrogenase [NAD(+)] to synthesize sn-glycerol 3-phosphate. Second, the mitochondrial outer membrane enzyme glycerol-3-phosphate acyltransferase esterifies an acyl-group to the sn-1 position of sn-glycerol 3-phosphate to form 1-acyl-sn-glycerol 3-phosphate (lysophosphatidic acid or LPA). The next three steps are localized to the endoplasmic reticulum membrane. The enzyme 1-acyl-sn-glycerol-3-phosphate acyltransferase converts LPA into phosphatidic acid (1,2-diacyl-sn-glycerol 3-phosphate) by esterifying an acyl-group to the sn-2 position of the glycerol backbone. Next, magnesium-dependent phosphatidate phosphatase catalyzes the conversion of phosphatidic acid into diacylglycerol. Last, the enzyme diacylglycerol O-acyltransferase synthesizes triacylglycerol from diacylglycerol and a fatty acyl-CoA.

Proteins
Glycerol-3-phosphate acyltransferase 1, mitochondrial (GPAM, Q9HCL2); Glycerol-3-phosphate dehydrogenase [NAD(+)], cytoplasmic (GPD1, P21695); 1-acyl-sn-glycerol-3-phosphate acyltransferase alpha (AGPAT1, Q99943); Diacylglycerol O-acyltransferase 1 (DGAT1, O75907); Phosphatidate phosphatase LPIN1 (LPIN1, Q14693)

Metabolites
Anteisopentacosanoyl-CoA; Coenzyme A; DG(a-25:0/i-14:0/0:0); Dihydroxyacetone phosphate; Docosanoyl-CoA; Glycerol 3-phosphate; Hydrogen Ion; Isotetradecanoyl-CoA; LPA(a-25:0/0:0); NAD; NADH; PA(a-25:0/i-14:0); Phosphate; TG(a-25:0/i-14:0/22:0); Water

Reactions
1. NADH + Dihydroxyacetone phosphate + Hydrogen Ion => NAD + Glycerol 3-phosphate; catalyst: Glycerol-3-phosphate dehydrogenase [NAD(+)], cytoplasmic (GPD1)
2. Anteisopentacosanoyl-CoA + Glycerol 3-phosphate => Coenzyme A + LPA(a-25:0/0:0); catalyst: Glycerol-3-phosphate acyltransferase 1, mitochondrial (GPAM)
3. LPA(a-25:0/0:0) + Isotetradecanoyl-CoA => Coenzyme A + PA(a-25:0/i-14:0); catalyst: 1-acyl-sn-glycerol-3-phosphate acyltransferase alpha (AGPAT1)
4. Water + PA(a-25:0/i-14:0) => DG(a-25:0/i-14:0/0:0) + Phosphate; catalyst: Phosphatidate phosphatase LPIN1 (LPIN1)
5. DG(a-25:0/i-14:0/0:0) + Docosanoyl-CoA => Coenzyme A + TG(a-25:0/i-14:0/22:0); catalyst: Diacylglycerol O-acyltransferase 1 (DGAT1)

Linked pathways
Glycolysis via Dihydroxyacetone phosphate

References
PMID 18238778, PMID 21873652, PMID 16214399, PMID 8944226, PMID 24549054, PMID 7772607, PMID 14702039, PMID 17974005